superpathway of chorismate metabolism in an organism or community that the file does not name
Subsystem of HOT1A3_NCBI_EC_numbers_nogap_model_SEED_model (wosnat/HOT1A3-model), a genome-scale metabolic model of an organism or community that the file does not name. It holds 5 reactions and 5 genes.
The model file names no subsystems; reactions are grouped by the subsystem or pathway that their identifiers have in BiGG, VMH, KEGG or MetaCyc, so a group may be only a fragment of its pathway.

reaction | equation | compartment | EC | gene rule | PMID
GTP 7,8-8,9-dihydrolase | H2O + GTP -> Formate + H+ + 7,8-Dihydroneopterin 3'-triphosphate | cytosol_0 | 3.5.4.16 | ACZ81_RS18145 or ACZ81_RS18665 | -
5 demethylubiquinone 8 methyltransferase | S-Adenosyl-L-methionine + 2-Octaprenyl-3-methyl-5-hydroxy-6-methoxy-1,4-benzoquinol <-> S-Adenosyl-homocysteine + H+ + Ubiquinol-8 | cytosol_0 | 2.1.1.64 | ACZ81_RS18250 or ACZ81_RS10695 | -
2-Octaprenyl-6-methoxy-benzoquinol methylase | S-Adenosyl-L-methionine + 2-Octaprenyl-6-methoxy-1,4-benzoquinol <-> S-Adenosyl-homocysteine + H+ + 2-Octaprenyl3-methyl-6-methoxy- 1,4-benzoquinol | cytosol_0 | 2.1.1.201 | ACZ81_RS17515 | -
S-adenosylmethione:2-demthylmenaquinole methyltransferase (menaquinone 8) | S-Adenosyl-L-methionine + 2-Demethylmenaquinol 8 <-> S-Adenosyl-homocysteine + H+ + Menaquinol 8 | cytosol_0 | 2.1.1.163 | ACZ81_RS17515 | -
5 demethylubiquinone 8 methyltransferase | S-Adenosyl-homocysteine + H+ + Ubiquinol-8 -> S-Adenosyl-L-methionine + 2-Octaprenyl-3-methyl-5-hydroxy-6-methoxy-1,4-benzoquinone | cytosol_0 | 2.1.1.64 | ACZ81_RS10695 or ACZ81_RS18250 | -

Genes: ACZ81_RS18250, ACZ81_RS10695, ACZ81_RS18145, ACZ81_RS18665, ACZ81_RS17515